One subsystem of 469618.10 (emmamglass/PATHGENN), a genome-scale metabolic model of Fusobacterium varium ATCC 27725: 3 reactions and 8 genes.
The model file names no subsystems; reactions are grouped by the subsystem or pathway that their identifiers have in BiGG, VMH, KEGG or MetaCyc, so a group may be only a fragment of its pathway.
Gene identifiers with a prefix, such as fva:FV113G1_09980, appear to be sequence matches in KEGG and can belong to other species.

1. Acetyl-Coa:Phosphate Acetyltransferase, EC 2.3.1.8
   Phosphate + Acetyl-CoA ⇌ Acetylphosphate + CoA  (cytosol)
   Genes: fva:FV113G1_09980 or ful:C4N20_01465 or fva:FV113G1_32190 or rtg:NCTC13098_06494

2. Acetate Kinase (Ec:2.7.2.1), EC 2.7.2.15
   ATP + Acetate ⇌ ADP + Acetylphosphate  (cytosol)
   Genes: fva:FV113G1_09970

3. (5-L-Glutamyl)-Peptide:Taurine 5-Glutamyltransferase, EC 2.3.2.2
   (5-L-Glutamyl)-peptide + Taurine ⇌ 5-Glutamyl-taurine + Peptide  (cytosol)
   Genes: ful:C4N20_09780 or ful:C4N20_10035 or fva:FV113G1_27300

Subsystem: Taurine and hypotaurine metabolism